Thiamine metabolism in Desulfobacula toluolica Tol2
Subsystem of KBase model GCF_000307105.1, a genome-scale metabolic model of Desulfobacula toluolica Tol2. It holds 7 reactions and 5 genes.
The model file names no subsystems; reactions are grouped by the subsystem or pathway that their identifiers have in BiGG, VMH, KEGG or MetaCyc, so a group may be only a fragment of its pathway.

1. ATP:4-amino-5-hydroxymethyl-2-methylpyrimidine 5-phosphotransferase (rxn02484_c0), EC 2.7.1.49
   ATP + Toxopyrimidine ⇌ ADP + H+ + 4-Amino-5-phosphomethyl-2-methylpyrimidine  (cytosol)
   Genes: TOL2_RS07025

2. ATP:4-amino-2-methyl-5-phosphomethylpyrimidine phosphotransferase (rxn03108_c0), EC 2.7.4.7
   ATP + H+ + 4-Amino-5-phosphomethyl-2-methylpyrimidine ⇌ ADP + 4-Amino-2-methyl-5-diphosphomethylpyrimidine  (cytosol)
   Genes: TOL2_RS07025

3. 2-methyl-4-amino-5-hydroxymethylpyrimidine-diphosphate:4-methyl-5-(2-phosphoethyl)-thiazole 2-methyl-4-aminopyridine-5-methenyltransferase (rxn02305_c0), EC 2.5.1.3
   4-Methyl-5--2-phosphoethyl-thiazole + 4-Amino-2-methyl-5-diphosphomethylpyrimidine ⇌ PPi + Thiamine phosphate  (cytosol)
   Genes: TOL2_RS00350

4. ATP:thiamin-phosphate phosphotransferase (rxn00438_c0), EC 2.7.4.16
   ATP + H+ + Thiamine phosphate → ADP + TPP  (cytosol)

5. ATP:thiamine diphosphotransferase (rxn00440_c0), EC 2.7.6.2
   ATP + Thiamin ⇌ AMP + TPP + H+  (cytosol)
   Genes: TOL2_RS06680

6. 1-Deoxy-D-xylulose-5-phosphate pyruvate-lyase (carboxylating) (rxn03909_c0), EC 2.2.1.7
   Pyruvate + H+ + Glyceraldehyde3-phosphate → CO2 + 1-deoxy-D-xylulose5-phosphate  (cytosol)
   Genes: TOL2_RS10650

7. ATP:4-methyl-5-(2-hydroxyethyl)-thiazole 2-phosphotransferase (rxn03075_c0), EC 2.7.1.50
   ATP + 4-Methyl-5--2-hydroxyethyl-thiazole ⇌ ADP + H+ + 4-Methyl-5--2-phosphoethyl-thiazole  (cytosol)
   Genes: TOL2_RS07020